Glycine, serine, alanine, and threonine metabolism in Pseudomonas stutzeri 28a24
Subsystem of AGORA2 Pseudomonas stutzeri 28a24, a genome-scale metabolic model of Pseudomonas stutzeri 28a24, version 2.01. It holds 22 reactions and 40 genes.
Reactions are grouped by the subsystem they have in other AGORA2 strains.

1. aspartate kinase, irreversible (ASPKi)
   L-aspartate + ATP -> 4-Phospho-L-aspartate + ADP  (cytoplasm)
   Genes: Pseudomonas_stutzeri_28a24__.RAST.CDS.1585

2. aspartate-semialdehyde dehydrogenase (ASAD), EC 1.2.1.11
   L-Aspartate 4-semialdehyde + Nicotinamide adenine dinucleotide phosphate + hydrogenphosphate <-> 4-Phospho-L-aspartate + proton + Nicotinamide adenine dinucleotide phosphate - reduced  (cytoplasm)
   Genes: Pseudomonas_stutzeri_28a24__.RAST.CDS.3220 or Pseudomonas_stutzeri_28a24__.RAST.CDS.2714

3. Choline sulfate sulfohydrolase (CHOLSH), EC 3.1.6.6
   Choline sulfate + Water -> Choline + proton + sulfate  (cytoplasm)
   Genes: Pseudomonas_stutzeri_28a24__.RAST.CDS.726

4. choline dehydrogenase (CHOLD), EC 1.1.1.-, 1.1.1.1
   Choline + Nicotinamide adenine dinucleotide -> betaine aldehyde + proton + Nicotinamide adenine dinucleotide - reduced  (cytoplasm)
   Genes: Pseudomonas_stutzeri_28a24__.RAST.CDS.728 or Pseudomonas_stutzeri_28a24__.RAST.CDS.2767

5. betaine-aldehyde dehydrogenase (BETALDHx), EC 1.2.1.8
   betaine aldehyde + Water + Nicotinamide adenine dinucleotide -> glycine betaine + 2 proton + Nicotinamide adenine dinucleotide - reduced  (cytoplasm)
   Genes: Pseudomonas_stutzeri_28a24__.RAST.CDS.729 or Pseudomonas_stutzeri_28a24__.RAST.CDS.2768

6. betaine-aldehyde dehydrogenase (BETALDHy), EC 1.2.1.8
   betaine aldehyde + Water + Nicotinamide adenine dinucleotide phosphate -> glycine betaine + 2 proton + Nicotinamide adenine dinucleotide phosphate - reduced  (cytoplasm)
   Genes: Pseudomonas_stutzeri_28a24__.RAST.CDS.729 or Pseudomonas_stutzeri_28a24__.RAST.CDS.2768

7. pro-D[c]:oxygen oxidoreductase (deaminating) (D_PROHOX), EC 1.4.3.3
   O2 + D-proline -> 1-pyrroline-2-carboxylate + Hydrogen peroxide + proton  (cytoplasm)
   Genes: Pseudomonas_stutzeri_28a24__.RAST.CDS.224

8. homoserine dehydrogenase (NADH) (HSDx), EC 1.1.1.3
   L-homoserine + Nicotinamide adenine dinucleotide <-> L-Aspartate 4-semialdehyde + proton + Nicotinamide adenine dinucleotide - reduced  (cytoplasm)
   Genes: Pseudomonas_stutzeri_28a24__.RAST.CDS.2463 or Pseudomonas_stutzeri_28a24__.RAST.CDS.2012 or Pseudomonas_stutzeri_28a24__.RAST.CDS.1080

9. homoserine dehydrogenase (NADPH) (HSDy), EC 1.1.1.3
   L-homoserine + Nicotinamide adenine dinucleotide phosphate <-> L-Aspartate 4-semialdehyde + proton + Nicotinamide adenine dinucleotide phosphate - reduced  (cytoplasm)
   Genes: Pseudomonas_stutzeri_28a24__.RAST.CDS.2463 or Pseudomonas_stutzeri_28a24__.RAST.CDS.1080 or Pseudomonas_stutzeri_28a24__.RAST.CDS.2012

10. homoserine kinase (HSK), EC 2.7.1.39
   ATP + L-homoserine -> ADP + proton + O-phosphonato-L-homoserine(2-)  (cytoplasm)
   Genes: Pseudomonas_stutzeri_28a24__.RAST.CDS.140 or Pseudomonas_stutzeri_28a24__.RAST.CDS.1830

11. Threonine Synthase (THRS), EC 4.2.3.1
   Water + O-phosphonato-L-homoserine(2-) -> hydrogenphosphate + L-threonine  (cytoplasm)
   Genes: Pseudomonas_stutzeri_28a24__.RAST.CDS.1081

12. Threonine aldolase (THRAi)
   L-threonine -> Acetaldehyde + Glycine  (cytoplasm)
   Genes: Pseudomonas_stutzeri_28a24__.RAST.CDS.2281 or Pseudomonas_stutzeri_28a24__.RAST.CDS.1583

13. glycine-cleavage complex (GCCa), EC 1.4.4.2
   Glycine + proton + Lipoylprotein -> S-Aminomethyldihydrolipoylprotein + Carbon dioxide  (cytoplasm)
   Genes: Pseudomonas_stutzeri_28a24__.RAST.CDS.4101

14. glycine cleavage complex (GCCb), EC 2.1.2.10
   S-Aminomethyldihydrolipoylprotein + 5,6,7,8-Tetrahydrofolate -> Dihydrolipolprotein + 5,10-Methylenetetrahydrofolate + Ammonium  (cytoplasm)
   Genes: Pseudomonas_stutzeri_28a24__.RAST.CDS.4103 and Pseudomonas_stutzeri_28a24__.RAST.CDS.4102

15. glycine-cleavage complex (GCCc), EC 1.8.1.4
   Dihydrolipolprotein + Nicotinamide adenine dinucleotide -> proton + Lipoylprotein + Nicotinamide adenine dinucleotide - reduced  (cytoplasm)
   Genes: (Pseudomonas_stutzeri_28a24__.RAST.CDS.4102 and Pseudomonas_stutzeri_28a24__.RAST.CDS.4101) or (Pseudomonas_stutzeri_28a24__.RAST.CDS.4102 and unknown genes

16. Glycine Hydroxymethyltransferase, Reversible (GHMT2r), EC 2.1.2.1
   L-serine + 5,6,7,8-Tetrahydrofolate <-> Glycine + Water + 5,10-Methylenetetrahydrofolate  (cytoplasm)
   Genes: Pseudomonas_stutzeri_28a24__.RAST.CDS.768 or Pseudomonas_stutzeri_28a24__.RAST.CDS.758

17. L-Threonine Deaminase (THRD_L), EC 4.3.1.19
   L-threonine -> 2-Oxobutanoate + Ammonium  (cytoplasm)
   Genes: Pseudomonas_stutzeri_28a24__.RAST.CDS.19 or Pseudomonas_stutzeri_28a24__.RAST.CDS.346 or Pseudomonas_stutzeri_28a24__.RAST.CDS.3764

18. 3-Phospho-D-glycerateNAD+ 2-oxidoreductase (PGCDr), EC 1.1.1.95
   3-Phospho-D-glycerate + Nicotinamide adenine dinucleotide <-> 3-phosphonatooxypyruvate(3-) + proton + Nicotinamide adenine dinucleotide - reduced  (cytoplasm)
   Genes: Pseudomonas_stutzeri_28a24__.RAST.CDS.994 or Pseudomonas_stutzeri_28a24__.RAST.CDS.2182 or Pseudomonas_stutzeri_28a24__.RAST.CDS.901 or Pseudomonas_stutzeri_28a24__.RAST.CDS.340 or Pseudomonas_stutzeri_28a24__.RAST.CDS.2181 or Pseudomonas_stutzeri_28a24__.RAST.CDS.4340 or Pseudomonas_stutzeri_28a24__.RAST.CDS.3064 or Pseudomonas_stutzeri_28a24__.RAST.CDS.2267

19. Phosphoserine Transaminase (PSERT), EC 2.6.1.52
   3-phosphonatooxypyruvate(3-) + L-glutamate -> 2-Oxoglutarate + O-Phospho-L-serine  (cytoplasm)
   Genes: Pseudomonas_stutzeri_28a24__.RAST.CDS.1694

20. Phosphoserine Phosphatase (L-Serine) (PSP_L), EC 3.1.3.3
   Water + O-Phospho-L-serine -> hydrogenphosphate + L-serine  (cytoplasm)
   Genes: Pseudomonas_stutzeri_28a24__.RAST.CDS.1995 or Pseudomonas_stutzeri_28a24__.RAST.CDS.3814 or Pseudomonas_stutzeri_28a24__.RAST.CDS.1830 or Pseudomonas_stutzeri_28a24__.RAST.CDS.349 or Pseudomonas_stutzeri_28a24__.RAST.CDS.3910

21. phosphoserine phosphatase (d_Serine) (PSP_D), EC 3.1.3.3
   Water + D-O-Phosphoserine -> hydrogenphosphate + D-serine  (cytoplasm)
   Genes: Pseudomonas_stutzeri_28a24__.RAST.CDS.1995

22. sarcosine oxidase (SARCOX), EC 1.5.3.1
   Water + O2 + Sarcosine -> formaldehyde + Glycine + Hydrogen peroxide  (cytoplasm)
   Genes: Pseudomonas_stutzeri_28a24__.RAST.CDS.757 and Pseudomonas_stutzeri_28a24__.RAST.CDS.755

Genes: Pseudomonas_stutzeri_28a24__.RAST.CDS.3220, Pseudomonas_stutzeri_28a24__.RAST.CDS.2714, Pseudomonas_stutzeri_28a24__.RAST.CDS.1585, Pseudomonas_stutzeri_28a24__.RAST.CDS.729, Pseudomonas_stutzeri_28a24__.RAST.CDS.2768, Pseudomonas_stutzeri_28a24__.RAST.CDS.728, Pseudomonas_stutzeri_28a24__.RAST.CDS.2767, Pseudomonas_stutzeri_28a24__.RAST.CDS.726, Pseudomonas_stutzeri_28a24__.RAST.CDS.224, Pseudomonas_stutzeri_28a24__.RAST.CDS.4101, Pseudomonas_stutzeri_28a24__.RAST.CDS.4103, Pseudomonas_stutzeri_28a24__.RAST.CDS.4102, Pseudomonas_stutzeri_28a24__.RAST.CDS.768, Pseudomonas_stutzeri_28a24__.RAST.CDS.758, Pseudomonas_stutzeri_28a24__.RAST.CDS.2463, Pseudomonas_stutzeri_28a24__.RAST.CDS.2012, Pseudomonas_stutzeri_28a24__.RAST.CDS.1080, Pseudomonas_stutzeri_28a24__.RAST.CDS.140, Pseudomonas_stutzeri_28a24__.RAST.CDS.1830, Pseudomonas_stutzeri_28a24__.RAST.CDS.994, Pseudomonas_stutzeri_28a24__.RAST.CDS.2182, Pseudomonas_stutzeri_28a24__.RAST.CDS.901, Pseudomonas_stutzeri_28a24__.RAST.CDS.340, Pseudomonas_stutzeri_28a24__.RAST.CDS.2181, Pseudomonas_stutzeri_28a24__.RAST.CDS.4340, Pseudomonas_stutzeri_28a24__.RAST.CDS.3064, Pseudomonas_stutzeri_28a24__.RAST.CDS.2267, Pseudomonas_stutzeri_28a24__.RAST.CDS.1694, Pseudomonas_stutzeri_28a24__.RAST.CDS.1995, Pseudomonas_stutzeri_28a24__.RAST.CDS.3814, Pseudomonas_stutzeri_28a24__.RAST.CDS.349, Pseudomonas_stutzeri_28a24__.RAST.CDS.3910, Pseudomonas_stutzeri_28a24__.RAST.CDS.757, Pseudomonas_stutzeri_28a24__.RAST.CDS.755, Pseudomonas_stutzeri_28a24__.RAST.CDS.2281, Pseudomonas_stutzeri_28a24__.RAST.CDS.1583, Pseudomonas_stutzeri_28a24__.RAST.CDS.19, Pseudomonas_stutzeri_28a24__.RAST.CDS.346, Pseudomonas_stutzeri_28a24__.RAST.CDS.3764, Pseudomonas_stutzeri_28a24__.RAST.CDS.1081